Propanoate metabolism in Lactobacillus helveticus DSM 20075 = CGMCC 1.1877
Subsystem of Lactobacillus helveticus DSM 20075 = CGMCC 1.1877 (Tjmoutinho/Lactobacillus), a genome-scale metabolic model of Lactobacillus helveticus DSM 20075 = CGMCC 1.1877. It holds 6 reactions and 11 genes.
The model file names no subsystems; reactions are grouped by the subsystem or pathway that their identifiers have in BiGG, VMH, KEGG or MetaCyc, so a group may be only a fragment of its pathway.

- Pyruvate + D-methylmalonyl-CoA ⇌ Oxaloacetate + Propionyl-CoA in the cytosol. (S)-2-Methyl-3-oxopropanoyl-CoA:pyruvate carboxyltransferase (EC 2.1.3.1), encoded by 585520_._12_._peg_._1338 or 585520_._12_._peg_._1339.
- Pyruvate + Malonyl-CoA ⇌ Acetyl-CoA + Oxaloacetate in the cytosol. Malonyl-CoA:pyruvate carboxytransferase (EC 2.1.3.1), encoded by 585520_._12_._peg_._1338 or 585520_._12_._peg_._1339.
- Phosphate + Propionyl-CoA ⇌ CoA + Propionyl phosphate in the cytosol. propanoyl-CoA:phosphate propanoyltransferase (EC 2.3.1.-, 2.3.1.222, 2.3.1.8), encoded by 585520_._12_._peg_._1748.
- ATP + Propionate ⇌ ADP + Propionyl phosphate in the cytosol. ATP:propanoate phosphotransferase (EC 2.7.2.1, 2.7.2.15), encoded by 585520_._12_._peg_._1116 or 585520_._12_._peg_._152 or 585520_._12_._peg_._1558 or 585520_._12_._peg_._987.
- NADP + CoA + 3-Oxopropanoate ⇌ NADPH + H+ + Malonyl-CoA in the cytosol. 3-oxopropanoate:NADP+ oxidoreductase (CoA-malonylating) (EC 1.2.1.-, 1.2.1.18, 1.2.1.75), encoded by 585520_._12_._peg_._210.
- NAD + 2-Hydroxybutyrate ⇌ NADH + H+ + 2-Oxobutyrate in the cytosol. 2-Hydroxybutyrate:NAD+ oxidoreductase (EC 1.1.1.27), encoded by 585520_._12_._peg_._1585 or 585520_._12_._peg_._629 or 585520_._12_._peg_._788.

Genes: 585520_._12_._peg_._1338, 585520_._12_._peg_._1339, 585520_._12_._peg_._210, 585520_._12_._peg_._1748, 585520_._12_._peg_._1116, 585520_._12_._peg_._152, 585520_._12_._peg_._1558, 585520_._12_._peg_._987, 585520_._12_._peg_._1585, 585520_._12_._peg_._629, 585520_._12_._peg_._788